Organism: Homo sapiens
Category: Metabolic

Summary:
A triglyceride (TG, triacylglycerol, TAG, or triacylglyceride) is an ester derived from glycerol and three fatty acids. Triglycerides are the main constituents of body fat in humans and other animals, as well as vegetable fat. They are also present in the blood to enable the bidirectional transference of adipose fat and blood glucose from the liver, and are a major component of human skin oils. (Wikipedia) De novo biosynthesis of triglycerides is also known as the phosphatidic acid pathway, and it is mainly associated with the liver and adipose tissue. All membrane-localized enzymes are coloured dark green in the image. First, dihydroxyacetone phosphate (or glycerone phosphate) from glycolysis is used by the cytosolic enzyme glycerol-3-phosphate dehydrogenase [NAD(+)] to synthesize sn-glycerol 3-phosphate. Second, the mitochondrial outer membrane enzyme glycerol-3-phosphate acyltransferase esterifies an acyl-group to the sn-1 position of sn-glycerol 3-phosphate to form 1-acyl-sn-glycerol 3-phosphate (lysophosphatidic acid or LPA). The next three steps are localized to the endoplasmic reticulum membrane. The enzyme 1-acyl-sn-glycerol-3-phosphate acyltransferase converts LPA into phosphatidic acid (1,2-diacyl-sn-glycerol 3-phosphate) by esterifying an acyl-group to the sn-2 position of the glycerol backbone. Next, magnesium-dependent phosphatidate phosphatase catalyzes the conversion of phosphatidic acid into diacylglycerol. Last, the enzyme diacylglycerol O-acyltransferase synthesizes triacylglycerol from diacylglycerol and a fatty acyl-CoA.

Proteins:
Glycerol-3-phosphate acyltransferase 1, mitochondrial (GPAM, Q9HCL2); Glycerol-3-phosphate dehydrogenase [NAD(+)], cytoplasmic (GPD1, P21695); 1-acyl-sn-glycerol-3-phosphate acyltransferase alpha (AGPAT1, Q99943); Diacylglycerol O-acyltransferase 1 (DGAT1, O75907); Phosphatidate phosphatase LPIN1 (LPIN1, Q14693)

Metabolites:
Coenzyme A; DG(i-22:0/i-22:0/0:0); Dihydroxyacetone phosphate; Glycerol 3-phosphate; Hydrogen Ion; Isodocosanoyl-CoA; Isotetracosanoyl-CoA; LPA(i-22:0/0:0); NAD; NADH; PA(i-22:0/i-22:0); Phosphate; TG(i-22:0/i-22:0/i-24:0); Water

Reactions and transport:
1. NADH + Dihydroxyacetone phosphate + Hydrogen Ion => NAD + Glycerol 3-phosphate; enzyme: Glycerol-3-phosphate dehydrogenase [NAD(+)], cytoplasmic (GPD1)
2. Isodocosanoyl-CoA + Glycerol 3-phosphate => Coenzyme A + LPA(i-22:0/0:0); enzyme: Glycerol-3-phosphate acyltransferase 1, mitochondrial (GPAM)
3. LPA(i-22:0/0:0) + Isodocosanoyl-CoA => Coenzyme A + PA(i-22:0/i-22:0); enzyme: 1-acyl-sn-glycerol-3-phosphate acyltransferase alpha (AGPAT1)
4. Water + PA(i-22:0/i-22:0) => DG(i-22:0/i-22:0/0:0) + Phosphate; enzyme: Phosphatidate phosphatase LPIN1 (LPIN1)
5. Isotetracosanoyl-CoA + DG(i-22:0/i-22:0/0:0) => Coenzyme A + TG(i-22:0/i-22:0/i-24:0); enzyme: Diacylglycerol O-acyltransferase 1 (DGAT1)

Linked pathways:
Glycolysis via Dihydroxyacetone phosphate

References:
PMID 18238778, PMID 21873652, PMID 16214399, PMID 8944226, PMID 24549054, PMID 7772607, PMID 14702039, PMID 17974005

Pathway: De Novo Triacylglycerol Biosynthesis TG(i-22:0/i-22:0/i-24:0) (SMP0042420, PW043324)